KBase model GCF_001025175.1: Inorganic Ion Transport and Metabolism
Organism: Bifidobacterium breve DSM 20213 = JCM 1192
8 reactions and 10 genes.
The model file names no subsystems; reactions are grouped by the subsystem or pathway that their identifiers have in BiGG, VMH, KEGG or MetaCyc, so a group may be only a fragment of its pathway.

reaction | equation | compartment | EC | gene rule | PMID
Cadmium-translocating P-type ATPase | H2O [cytosol] + ATP [cytosol] + Cd2+ [cytosol] → ADP [cytosol] + Phosphate [cytosol] + H+ [cytosol] + Cd2+ [extracellular space] | several | 3.6.3.3, 3.6.3.46, 3.A.3.-.- | BBBR_RS01165 | -
phosphate-transporting ATPase | H2O [cytosol] + ATP [cytosol] + Phosphate [extracellular space] ⇌ ADP [cytosol] + 2 Phosphate [cytosol] + H+ [cytosol] | several | 3.6.3.27, 3.A.1.7.-, 7.3.2.1 | pstB and pstC and pstS and pstA | -
zinc transport via ABC system | H2O [cytosol] + ATP [cytosol] + Zn2+ [extracellular space] → ADP [cytosol] + Phosphate [cytosol] + Zn2+ [cytosol] + H+ [cytosol] | several | 3.A.1.15.-, 7.2.2.s | BBBR_RS03520 and BBBR_RS02575 and BBBR_RS03530 and BBBR_RS03525 | -
sulfate-transporting ATPase | H2O [cytosol] + ATP [cytosol] + Sulfate [extracellular space] → ADP [cytosol] + Phosphate [cytosol] + Sulfate [cytosol] + H+ [cytosol] | several | 3.6.3.25 | BBBR_RS07415 | -
Hydrogen sulfide oxidation | Sulfate + H+ → 2 O2 + H2S | cytosol | - | - | -
ATP phosphohydrolase (ferric-ion-transporting) | H2O [cytosol] + ATP [cytosol] + fe3 [extracellular space] → ADP [cytosol] + Phosphate [cytosol] + H+ [cytosol] + fe3 [cytosol] | several | 3.6.3.30, 7.2.2.e | - | -
Mercury (Hg+2) ABC transporter | H2O [cytosol] + ATP [cytosol] + Hg2+ [cytosol] → ADP [cytosol] + Phosphate [cytosol] + H+ [cytosol] + Hg2+ [extracellular space] | several | - | BBBR_RS01165 | -
thiosulfate transport via ABC system | H2O [cytosol] + ATP [cytosol] + H2S2O3 [extracellular space] → ADP [cytosol] + Phosphate [cytosol] + H+ [cytosol] + H2S2O3 [cytosol] | several | 3.6.3.25, 7.3.2.d | BBBR_RS07415 | -

Genes: BBBR_RS01165, pstB, pstC, pstS, pstA, BBBR_RS03520, BBBR_RS02575, BBBR_RS03530, BBBR_RS03525, BBBR_RS07415